AGORA2 Staphylococcus aureus subsp aureus HO 5096 0412: Propanoate metabolism
Organism: Staphylococcus aureus subsp aureus HO 5096 0412
5 reactions and 7 genes.

1. Acetoacetyl Coenzyme A:Acetate Coa-Transferase, EC 6.2.1.16
   Acetoacetate + ATP + CoA → Acetoacetyl-CoA + AMP + Diphosphate  (cytosol)
   Genes: unknown gene and (SAEMRSA15_RS01020 or SAEMRSA15_RS00760 or SAEMRSA15_RS02755)

2. 2-Oxobutanoate formate lyase, EC 2.3.1.54
   2-Oxobutanoate + CoA → Formate + Propanoyl-CoA  (cytosol)
   Genes: SAEMRSA15_RS00965

3. Phosphate acetyltransferase, EC 2.3.1.8
   phosphate + Propanoyl-CoA → CoA + Propanoyl phosphate  (cytosol)
   Genes: SAEMRSA15_RS02820

4. Propionate kinase, EC 2.7.2.1
   ADP + Propanoyl phosphate ⇌ ATP + Propionate  (cytosol)
   Genes: SAEMRSA15_RS08755

5. Acetate Coenzyme A Ligase (ADP-Forming), EC 6.2.1.13
   ATP + CoA + Propionate → ADP + phosphate + Propanoyl-CoA  (cytosol)
   Genes: SAEMRSA15_RS08885 and unknown gene

Genes: SAEMRSA15_RS01020, SAEMRSA15_RS00760, SAEMRSA15_RS02755, SAEMRSA15_RS08885, SAEMRSA15_RS00965, SAEMRSA15_RS08755, SAEMRSA15_RS02820